Butanoate metabolism in an organism or community that the file does not name
Subsystem of SRR9219852.asm1 (Gibbons-Lab/2021_microbiome_course_data), a genome-scale metabolic model of an organism or community that the file does not name. It holds 14 reactions and 21 genes.
The model file names no subsystems; reactions are grouped by the subsystem or pathway that their identifiers have in BiGG, VMH, KEGG or MetaCyc, so a group may be only a fragment of its pathway.

1. Alcohol dehydrogenase (butanol) NADP depnedent, EC 1.1.1.-, 1.1.1.1, 1.1.1.188, 1.1.1.2, 1.1.1.21
   Butanol + NADP+ → Butanal + H+ + NADPH  (cytosol)
   Genes: k141_59_74

2. Butanol synthase, EC 1.1.1.-
   Butanal + H+ + NADH ⇌ 1-Butanol + NAD+  (cytosol)
   Genes: k141_0_13 or k141_47_351 or k141_59_74 or k141_71_144 or k141_77_336 or k141_82_31

3. Butanol synthase (NADPH), EC 1.1.1.-, 1.1.1.1, 1.1.1.188, 1.1.1.2, 1.1.1.21
   Butanal + H+ + NADPH → 1-Butanol + NADP+  (cytosol)
   Genes: k141_59_74 or k141_70_95

4. 3-HYDROXYBUTYRATE-DEHYDROGENASE-RXN, EC 1.1.1.30
   (R)-3-Hydroxybutanoate + NAD+ ⇌ Acetoacetate + H+ + NADH  (cytosol)
   Genes: k141_92_151

5. BNOCA
   Butanoyl-CoA + H+ + NADPH → Butanal + CoA + NADP+  (cytosol)
   Genes: k141_59_74

6. Butyryl-coA reductase (NADH), EC 1.2.1.10, 1.2.1.57, 1.2.1.87
   Butanoyl-CoA + H+ + NADH → Butanal + CoA + NAD+  (cytosol)
   Genes: k141_59_74

7. R R  butanediol dehydrogenase, EC 1.1.1.4
   R R 2 3 Butanediol + NAD+ ⇌ R Acetoin + H+ + NADH  (cytosol)
   Genes: k141_47_197 or k141_47_390 or k141_70_69 or k141_82_130

8. Acetoin dehydrogenase, EC 1.1.1.303
   R Acetoin + NAD+ → Diacetyl + H+ + NADH  (cytosol)
   Genes: k141_47_351 or k141_92_151

9. ACTD_1
   Diacetyl + NADH + H+ → R Acetoin + NAD+  (cytosol)
   Genes: k141_110_67

10. Acetoin dehydrogenase
   R Acetoin + NADP+ → Diacetyl + H+ + NADPH  (cytosol)
   Genes: k141_47_351 or k141_92_151

11. SAOR
   Diacetyl + NADH + H+ → S-acetoin + NAD+  (cytosol)
   Genes: k141_110_67

12. AAAN
   Acetaldehyde + Acetyl-CoA + H+ + NADH ⇌ S-acetoin + CoA + NAD+  (cytosol)
   Genes: k141_0_96

13. HCO3 equilibration reaction, EC 4.2.1.1
   CO2 + H2O ⇌ H+ + Bicarbonate  (cytosol)
   Genes: k141_59_42 or k141_66_5 or k141_82_298 (can also be spontaneous)

14. HMGL_2
   Hydroxymethylglutaryl CoA → Acetoacetate + Acetyl-CoA  (cytosol)
   Genes: k141_13_5 or k141_77_235 or k141_82_212 or k141_92_15

Genes: k141_0_96, k141_47_351, k141_92_151, k141_110_67, k141_59_74, k141_47_197, k141_47_390, k141_70_69, k141_82_130, k141_0_13, k141_71_144, k141_77_336, k141_82_31, k141_70_95, k141_59_42, k141_66_5, k141_82_298, k141_13_5, k141_77_235, k141_82_212, k141_92_15